Cardiolipin Biosynthesis CL(i-14:0/i-16:0/i-19:0/i-16:0) (SMP0063199, PW064158)

Organism: Homo sapiens
Category: Disease

Description:
Cardiolipin (CL) is an important component of the inner mitochondrial membrane where it constitutes about 20% of the total lipid composition. It is essential for the optimal function of numerous enzymes that are involved in mitochondrial energy metabolism. (Wikipedia) Cardiolipin biosynthesis occurs mainly in the mitochondria, but there also exists an alternative synthesis route for CDP-diacylglycerol that takes place in the endoplasmic reticulum. This second route may supplement this pathway. All membrane-localized enzymes are coloured dark green in the image. First, dihydroxyacetone phosphate (or glycerone phosphate) from glycolysis is used by the cytosolic enzyme glycerol-3-phosphate dehydrogenase [NAD(+)] to synthesize sn-glycerol 3-phosphate. Second, the mitochondrial outer membrane enzyme glycerol-3-phosphate acyltransferase esterifies an acyl-group to the sn-1 position of sn-glycerol 3-phosphate to form 1-acyl-sn-glycerol 3-phosphate (lysophosphatidic acid or LPA). Third, the enzyme 1-acyl-sn-glycerol-3-phosphate acyltransferase converts LPA into phosphatidic acid (PA or 1,2-diacyl-sn-glycerol 3-phosphate) by esterifying an acyl-group to the sn-2 position of the glycerol backbone. PA is then transferred to the inner mitochondrial membrane to continue cardiolipin synthesis. Fourth, magnesium-dependent phosphatidate cytidylyltransferase catalyzes the conversion of PA into CDP-diacylglycerol. Fifth, CDP-diacylglycerol--glycerol-3-phosphate 3-phosphatidyltransferase synthesizes phosphatidylglycerophosphate (PGP). Sixth, phosphatidylglycerophosphatase and protein-tyrosine phosphatase dephosphorylates PGP to form phosphatidylglycerol (PG). Last, cardiolipin synthase catalyzes the synthesis of cardiolipin by transferring a phosphatidyl group from a second CDP-diacylglycerol to PG. It requires a divalent metal cation cofactor. Newly synthesized cardiolipins undergo remodeling, a process carried out by the enzyme tafazzin. A mutated tafazzin gene disrupts this post-synthetic remodeling and causes Barth syndrome (BTHS), an X-linked human disease (PMID: 16973164). BTHS patients seem to lack acyl specificity and consequently, many potential cardiolipin species can exist (PMID: 16226238).

Steps:
1. NADH + Dihydroxyacetone phosphate + Hydrogen Ion => NAD + Glycerol 3-phosphate; catalysed by Glycerol-3-phosphate dehydrogenase [NAD(+)], cytoplasmic (GPD1)
2. Isotetradecanoyl-CoA + Glycerol 3-phosphate => Coenzyme A + LPA(i-14:0/0:0); catalysed by Glycerol-3-phosphate acyltransferase 1, mitochondrial (GPAM)
3. LPA(i-14:0/0:0) + Isohexadecanoyl-CoA => Coenzyme A + PA(i-14:0/i-16:0); catalysed by 1-acyl-sn-glycerol-3-phosphate acyltransferase epsilon (AGPAT5)
4. Cytidine triphosphate + PA(i-14:0/i-16:0) => CDP-DG(i-14:0/i-16:0) + Pyrophosphate; catalysed by Phosphatidate cytidylyltransferase 2 (CDS2); EC 2.7.7.41
5. CDP-DG(i-14:0/i-16:0) + Glycerol 3-phosphate => Cytidine monophosphate + PGP(i-14:0/i-16:0); catalysed by CDP-diacylglycerol--glycerol-3-phosphate 3-phosphatidyltransferase, mitochondrial (PGS1); EC 2.7.8.5
6. Water + PGP(i-14:0/i-16:0) => PG(i-14:0/i-16:0) + Phosphate; catalysed by Phosphatidylglycerophosphatase and protein-tyrosine phosphatase 1 (PTPMT1)
7. PG(i-14:0/i-16:0) + CDP-DG(i-19:0/i-16:0) => Cytidine monophosphate + CL(i-14:0/i-16:0/i-19:0/i-16:0); catalysed by Cardiolipin synthase (CRLS1)

Linked pathways:
Glycolysis via Dihydroxyacetone phosphate

Proteins:
Phosphatidate cytidylyltransferase 2 (CDS2, O95674); Cardiolipin synthase (CRLS1, Q9UJA2); CDP-diacylglycerol--glycerol-3-phosphate 3-phosphatidyltransferase, mitochondrial (PGS1, Q32NB8); Glycerol-3-phosphate acyltransferase 1, mitochondrial (GPAM, Q9HCL2); Glycerol-3-phosphate dehydrogenase [NAD(+)], cytoplasmic (GPD1, P21695); Phosphatidylglycerophosphatase and protein-tyrosine phosphatase 1 (PTPMT1, Q8WUK0); 1-acyl-sn-glycerol-3-phosphate acyltransferase epsilon (AGPAT5, Q9NUQ2)

Metabolites:
CDP-DG(i-14:0/i-16:0); CDP-DG(i-19:0/i-16:0); CL(i-14:0/i-16:0/i-19:0/i-16:0); Coenzyme A; Cytidine monophosphate; Cytidine triphosphate; Dihydroxyacetone phosphate; Glycerol 3-phosphate; Hydrogen Ion; Isohexadecanoyl-CoA; Isotetradecanoyl-CoA; LPA(i-14:0/0:0); NAD; NADH; PA(i-14:0/i-16:0); PG(i-14:0/i-16:0); PGP(i-14:0/i-16:0); Phosphate; Pyrophosphate; Water

References:
PMID 16678169, PMID 21173190, PMID 22409430, PMID 18238778, PMID 16460752, PMID 24549054, PMID 7772607, PMID 14702039, PMID 17974005